One subsystem of KBase model GCF_000015345.1, a genome-scale metabolic model of Dichelobacter nodosus VCS1703A: 9 reactions and 4 genes.
The model file names no subsystems; reactions are grouped by the subsystem or pathway that their identifiers have in BiGG, VMH, KEGG or MetaCyc, so a group may be only a fragment of its pathway.

reaction | equation | compartment | EC | gene rule | PMID
N-Ribosylnicotinamide:orthophosphate ribosyltransferase | Phosphate + N-Ribosylnicotinamide <=> H+ + Nicotinamide + Ribose 1-phosphate | cytosol | 2.4.2.1 | deoD | -
Nicotinate D-ribonucleoside:orthophosphate ribosyltransferase | Phosphate + Nicotinate D-ribonucleoside <=> H+ + Niacin + Ribose 1-phosphate | cytosol | 2.4.2.1 | deoD | -
Nicotinate D-ribonucleotide:diphosphate phosphoribosyltransferase | PPi + Nicotinate ribonucleotide <=> PRPP + Niacin | cytosol | 2.4.2.11 | DNO_RS00940 | -
Nicotinate-nucleotide:pyrophosphate phosphoribosyltransferase (carboxylating) | H+ + PRPP + Quinolinate => CO2 + PPi + Nicotinate ribonucleotide | cytosol | 2.4.2.19 | - | -
Nicotinamide-D-ribonucleotide amidohydrolase | NH3 + Nicotinate ribonucleotide => H2O + Nicotinamide ribonucleotide | cytosol | 3.5.1.42 | - | -
ATP:nicotinamide-nucleotide adenylyltransferase | ATP + Nicotinamide ribonucleotide <=> NAD + PPi | cytosol | 2.7.7.1, 2.7.7.18 | DNO_RS00665 | -
ATP:NAD+ 2'-phosphotransferase | ATP + NAD <=> NADP + ADP + H+ | cytosol | 2.7.1.23 | DNO_RS05230 | -
L-aspartate:oxygen oxidoreductase | O2 + L-Aspartate => H2O2 + H+ + Iminoaspartate | cytosol | 1.4.3.16 | - | -
glycerone phosphate:iminosuccinate alkyltransferase (cyclizing) | Glycerone-phosphate + Iminoaspartate => 2 H2O + Phosphate + Quinolinate | cytosol | 2.5.1.72 | - | -

Subsystem: Nicotinate and nicotinamide metabolism